One subsystem of Core_model_1_0_0_alpha (Subasree514/Flux_Simulations), a genome-scale metabolic model of an organism or community that the file does not name: 3 reactions.

1. SERINE-O-ACETTRAN-RXN:Serine O-acetyltransferase, EC 2.3.1.30
   ACETYL-COA + L-Serine => O-Acetyl-L-serine + CO-A  (cytoplasm)

2. ACSERLY-RXN:Cysteine synthase, EC 2.5.1.47
   O-Acetyl-L-serine + H2S => Acetate + L-Cysteine + H+  (cytoplasm)

3. SERINE-O-ACETTRAN-RXN:Serine O-acetyltransferase, EC 2.3.1.30
   ACETYL-COA + L-Serine => O-Acetyl-L-serine + CO-A  (plastid)

Subsystem: L-cysteine biosynthesis I